Phosphatidylcholine Biosynthesis PC(18:3(9Z,12Z,15Z)/22:5(7Z,10Z,13Z,16Z,19Z)) (SMP0014530, PW015401)

Organism: Homo sapiens
Category: Metabolite Pathway / Metabolic

Description:
Phosphatidylcholines (PC) are a class of phospholipids that incorporate a phosphocholine headgroup into a diacylglycerol backbone. They are the most abundant phospholipid in eukaryotic cell membranes and has both structural and signalling roles. In eukaryotes, there exist two phosphatidylcholine biosynthesis pathways: the Kennedy pathway and the methylation pathway. The Kennedy pathway begins with the direct phosphorylation of free choline into phosphocholine followed by conversion into CDP-choline and subsequently phosphatidylcholine. It is the major synthesis route in animals. The methylation pathway involves the 3 successive methylations of phosphatidylethanolamine to form phosphatidylcholine. The first reaction of the Kennedy pathway involves the cytosol-localized enzyme choline/ethanolamine kinase catalyzing the conversion of choline into phosphocholine. Second, choline-phosphate cytidylyltransferase, localized to the endoplasmic reticulum membrane, catalyzes the conversion of phosphocholine to CDP-choline. Last, choline/ethanolaminephosphotransferase catalyzes phosphatidylcholine biosynthesis from CDP-choline. It requires either magnesium or manganese ions as cofactors. A parallel Kennedy pathway forms phosphatidylethanolamine from ethanolamine - the only difference being a different enzyme, ethanolamine-phosphate cytidylyltransferase, catalyzing the second step. Phosphatidylethanolamine is also synthesized from phosphatidylserine in the mitochondrial membrane by phosphatidylserine decarboxylase. Phosphatidylethanolamine funnels into the methylation pathway in which phosphatidylethanolamine N-methyltransferase (PEMT) then catalyzes three sequential N-methylation steps to convert phosphatidylethanolamine to phosphatidylcholine. PEMT uses S-adenosyl-L-methionine as a methyl donor.

Proteins:
Phosphatidylethanolamine N-methyltransferase (PEMT, Q9UBM1); Phosphatidylserine decarboxylase proenzyme (PISD, Q9UG56); Ethanolamine-phosphate cytidylyltransferase (PCYT2, Q99447); Choline/ethanolaminephosphotransferase 1 (CEPT1, Q9Y6K0); Choline kinase alpha (CHKA, P35790); Choline-phosphate cytidylyltransferase A (PCYT1A, P49585)

Metabolites:
Adenosine diphosphate; Adenosine triphosphate; CDP-Choline; CDP-Ethanolamine; Carbon dioxide; Choline; Cytidine monophosphate; Cytidine triphosphate; DG(18:3(9Z,12Z,15Z)/22:5(7Z,10Z,13Z,16Z,19Z)/0:0); Ethanolamine; Hydrogen Ion; O-Phosphoethanolamine; PC(18:3(9Z,12Z,15Z)/22:5(7Z,10Z,13Z,16Z,19Z)); PE(18:3(9Z,12Z,15Z)/22:5(7Z,10Z,13Z,16Z,19Z)); PE-NMe(18:3(9Z,12Z,15Z)/22:5(7Z,10Z,13Z,16Z,19Z)); PE-NMe2(18:3(9Z,12Z,15Z)/22:5(7Z,10Z,13Z,16Z,19Z)); PS(18:3(9Z,12Z,15Z)/22:5(7Z,10Z,13Z,16Z,19Z)); Phosphorylcholine; Pyrophosphate; S-Adenosylhomocysteine; S-Adenosylmethionine

Reactions and transport:
1. Ethanolamine + Adenosine triphosphate => Adenosine diphosphate + Hydrogen Ion + O-Phosphoethanolamine; catalysed by Choline kinase alpha (CHKA); EC 2.7.1.82
2. Cytidine triphosphate + O-Phosphoethanolamine => CDP-Ethanolamine + Pyrophosphate; catalysed by Ethanolamine-phosphate cytidylyltransferase (PCYT2); EC 2.7.7.14
3. CDP-Ethanolamine + DG(18:3(9Z,12Z,15Z)/22:5(7Z,10Z,13Z,16Z,19Z)/0:0) => Cytidine monophosphate + PE(18:3(9Z,12Z,15Z)/22:5(7Z,10Z,13Z,16Z,19Z)); catalysed by Choline/ethanolaminephosphotransferase 1 (CEPT1)
4. PE(18:3(9Z,12Z,15Z)/22:5(7Z,10Z,13Z,16Z,19Z)) + S-Adenosylmethionine => S-Adenosylhomocysteine + PE-NMe(18:3(9Z,12Z,15Z)/22:5(7Z,10Z,13Z,16Z,19Z)); catalysed by Phosphatidylethanolamine N-methyltransferase (PEMT)
5. PE-NMe(18:3(9Z,12Z,15Z)/22:5(7Z,10Z,13Z,16Z,19Z)) + S-Adenosylmethionine => S-Adenosylhomocysteine + PE-NMe2(18:3(9Z,12Z,15Z)/22:5(7Z,10Z,13Z,16Z,19Z)); catalysed by Phosphatidylethanolamine N-methyltransferase (PEMT); EC 2.1.1.71
6. PE-NMe2(18:3(9Z,12Z,15Z)/22:5(7Z,10Z,13Z,16Z,19Z)) + S-Adenosylmethionine => S-Adenosylhomocysteine + PC(18:3(9Z,12Z,15Z)/22:5(7Z,10Z,13Z,16Z,19Z)); catalysed by Phosphatidylethanolamine N-methyltransferase (PEMT); EC 2.1.1.71
7. Choline + Adenosine triphosphate => Adenosine diphosphate + Phosphorylcholine; catalysed by Choline kinase alpha (CHKA)
8. Cytidine triphosphate + Phosphorylcholine => CDP-Choline + Pyrophosphate; catalysed by Choline-phosphate cytidylyltransferase A (PCYT1A); EC 2.7.7.15
9. DG(18:3(9Z,12Z,15Z)/22:5(7Z,10Z,13Z,16Z,19Z)/0:0) + CDP-Choline => Cytidine monophosphate + PC(18:3(9Z,12Z,15Z)/22:5(7Z,10Z,13Z,16Z,19Z)) + Hydrogen Ion; catalysed by Choline/ethanolaminephosphotransferase 1 (CEPT1)
10. PS(18:3(9Z,12Z,15Z)/22:5(7Z,10Z,13Z,16Z,19Z)) => PE(18:3(9Z,12Z,15Z)/22:5(7Z,10Z,13Z,16Z,19Z)) + Carbon dioxide; catalysed by Phosphatidylserine decarboxylase proenzyme (PISD)

References:
PMID 19915674, PMID 22791820, PMID 10893425, PMID 24387990, PMID 24387991, PMID 7918629, PMID 9083101, PMID 14702039